One subsystem of iNX1344_original (zoey-rw/soil_microbe_GEMs), a genome-scale metabolic model of an organism or community that the file does not name: 15 reactions and 18 genes.

- M00029 => M07550 + M00015 in the cytosol. Rnxatu1100, encoded by Atu2730. Closed in the default model.
- M01368 => M00088 in the cytosol. Rnxatu1101, encoded by Atu2295 or Atu0594.
- M00029 => M00682 + M00015 in the cytosol. Rnxatu1105, encoded by Atu3309 or Atu3056. Closed in the default model.
- M00001 + M00682 => M01449 in the cytosol. Rnxatu1106, encoded by Atu3307 or Atu3308 or Atu3309. Closed in the default model.
- M00001 + M01449 => M00182 + M00032 in the cytosol. Rnxatu1107, encoded by Atu4485. Closed in the default model.
- M00001 + M00182 => 2 M00218 in the cytosol. Rnxatu1102, encoded by Atu4485. Closed in the default model.
- M00009 + M00182 => M00102 + M00032 in the cytosol. Rnxatu1108, encoded by Atu4485. Closed in the default model.
- M00079 + M00002 + M00102 => M00013 + M00468 in the cytosol. GLGC, encoded by Atu4076. Closed in the default model.
- M00013 + M00471 => M00062 + M00102 in the cytosol. Rnxatu1104, encoded by Atu4797.
- M00094 + M00102 => M00009 + M00088 in the cytosol. Rnxatu1103, encoded by Atu6135.
- M00009 + M00359 => M00102 in the cytosol. Rnxatu1098, encoded by Atu4073 or Atu4078. Closed in the default model.
- M00009 + M00054 => M00001 + M00221 in the cytosol. Rnxatu1099, encoded by Atu2428. Closed in the default model.
- M00001 + M01461 => M00205 in the cytosol. Rnxatu1096, encoded by Atu3914. Closed in the default model.
- M00001 + M00359 => M00218 in the cytosol. Rnxatu1097, encoded by Atu4833. Closed in the default model.
- M00468 => M00079 + M00008 + M00179 in the cytosol. GLCS1, encoded by Atu4075 or Atu5285. Closed in the default model.

Genes: Atu4075, Atu5285, Atu4076, Atu3914, Atu4833, Atu4073, Atu4078, Atu2428, Atu2730, Atu2295, Atu0594, Atu4485, Atu6135, Atu4797, Atu3309, Atu3056, Atu3307, Atu3308

Subsystem: Starch and sucrose metabolism